Oxidative Phosphorylation in Clostridium beijerinckii NCIMB 8052
Subsystem of Clostridium beijerinckii NCIMB 8052 (cgj-tang/MAMBO_MCMC_run), a genome-scale metabolic model of Clostridium beijerinckii NCIMB 8052. It holds 14 reactions and 16 genes.
The model file names no subsystems; reactions are grouped by the subsystem or pathway that their identifiers have in BiGG, VMH, KEGG or MetaCyc, so a group may be only a fragment of its pathway.

- 2 H+ [cytosol] + 0.5 O2 [cytosol] + Ubiquinol-8 [cytosol] => H2O [cytosol] + 2 H+ [extracellular] + Ubiquinone-8 [cytosol]. cytochrome oxidase bd (ubiquinol-8: 2 protons) (EC 1.10.3.14), encoded by g.689.peg.2006 [g356] and Unknown [g18] and Unknown [g18] and g.689.peg.2646 [g357] and Unknown [g18] and Unknown [g18].
- Formate [cytosol] + 3 H+ [cytosol] + Ubiquinone-8 [cytosol] => CO2 [cytosol] + 2 H+ [extracellular] + Ubiquinol-8 [cytosol]. formate dehydrogenase (quinone-8: 2 protons) (EC 1.1.5.6), encoded by g.689.peg.3664 [g468] and Unknown [g18] and Unknown [g18] and Unknown [g18] and Unknown [g18] and Unknown [g18] and Unknown [g18].
- (R)-lactate + Ubiquinone-8 => pyruvate + Ubiquinol-8 in the cytosol. D-lactate dehydrogenase (EC 1.1.2.4), encoded by g.689.peg.392 [g446].
- (S)-lactate + Ubiquinone-8 => pyruvate + Ubiquinol-8 in the cytosol. L-Lactate dehydrogenase (ubiquinone) (EC 1.1.2.3), encoded by g.689.peg.4898 [g9] or g.689.peg.2588 [g8] or g.689.peg.3223 [g7] or g.689.peg.97 [g6].
- (S)-lactate + Menaquinone 8 => Menaquinol 8 + pyruvate in the cytosol. L-Lactate dehydrogenase (menaquinone) (EC 1.1.2.3), encoded by g.689.peg.4898 [g9] or g.689.peg.3223 [g7] or g.689.peg.2588 [g8] or g.689.peg.97 [g6].
- H+ + Menaquinone 8 + NADH => Menaquinol 8 + NAD+ in the cytosol. NADH dehydrogenase (menaquinone-8 & 0 protons) (EC 1.6.5.3), encoded by g.689.peg.3376 [g796].
- H+ + NADH + Ubiquinone-8 => NAD+ + Ubiquinol-8 in the cytosol. NADH dehydrogenase (ubiquinone-8 ) (EC 1.6.5.3), encoded by g.689.peg.3376 [g796].
- 3 H+ [cytosol] + Menaquinone 8 [cytosol] + NADH [cytosol] => 2 H+ [extracellular] + Menaquinol 8 [cytosol] + NAD+ [cytosol]. NADH dehydrogenase (menaquinone-8 & 2 protons) (EC 1.6.5.3), encoded by g.689.peg.2159 [g797].
- 2-Demethylmenaquinone 8 [cytosol] + 3.8 H+ [cytosol] + NADH [cytosol] => 2-Demethylmenaquinol 8 [cytosol] + 2.8 H+ [extracellular] + NAD+ [cytosol]. NADH dehydrogenase (demethylmenaquinone-8 & 2.8 protons) (EC 1.6.5.3), encoded by g.689.peg.2159 [g797].
- 2-Demethylmenaquinone 8 + H+ + NADH => 2-Demethylmenaquinol 8 + NAD+ in the cytosol. NADH dehydrogenase (demethylmenaquinone-8 & 0 protons) (EC 1.6.5.3), encoded by g.689.peg.3376 [g796].
- 2 H+ [cytosol] + Nitrate [cytosol] + Ubiquinol-8 [cytosol] => H2O [cytosol] + 2 H+ [extracellular] + Nitrite [cytosol] + Ubiquinone-8 [cytosol]. Nitrate reductase (Ubiquinol-8) (EC 1.7.99.4), encoded by Unknown [g18] and Unknown [g18] and (g.689.peg.4910 [g834] or g.689.peg.2251 [g835]) and Unknown [g18].
- FADH2 + Ubiquinone-8 <=> FAD + Ubiquinol-8 in the cytosol. succinate dehyrdogenase (EC 1.3.99.1), no gene assigned.
- Fumarate + Ubiquinol-8 => Ubiquinone-8 + Succinate in the cytosol. fumarate reductase (EC 1.3.99.1), no gene assigned.
- Ubiquinone-8 + Succinate => Fumarate + Ubiquinol-8 in the cytosol. succinate dehydrogenase (irreversible) (EC 1.3.5.2), encoded by Unknown [g18] and Unknown [g18] and (g.689.peg.3737 [g480] or g.689.peg.3071 [g482] or g.689.peg.1536 [g481]) and Unknown [g18] and Unknown [g18] and Unknown [g18].

Genes: g.689.peg.2006, Unknown, g.689.peg.2646, g.689.peg.3664, g.689.peg.392, g.689.peg.4898, g.689.peg.2588, g.689.peg.3223, g.689.peg.97, g.689.peg.3376, g.689.peg.2159, g.689.peg.4910, g.689.peg.2251, g.689.peg.3737, g.689.peg.3071, g.689.peg.1536